One subsystem of AGORA2 Streptococcus agalactiae CCUG 17336, a genome-scale metabolic model of Streptococcus agalactiae CCUG 17336, version 2.01: 7 reactions and 14 genes.

1. (2E,6E)-farnesyl-diphosphate diphosphate-lyase(alpha-farnesene-forming)
   Farnesyl diphosphate ⇌ alpha-Farnesene + Diphosphate  (cytosol)
   Genes: WP_001269902.1 or SAG0050_RS111055

2. Hydroxymethylglutaryl CoA reductase (ir), EC 1.1.1.88
   2 H+ + Hydroxymethylglutaryl-CoA + 2 NADH → CoA + (R)-mevalonate + 2 NAD+  (cytosol)
   Genes: SAG0050_RS116330

3. Mevalonate Kinase (ATP) Cytosol
   ATP + (R)-mevalonate → (R)-5-phosphonatomevalonate(3-) + ADP + H+  (cytosol)
   Genes: (WP_000659719.1 or SAG0050_RS116375) or (WP_000164273.1 or SAG0050_RS117990)

4. Phosphomevalonate Kinase, Cytosol
   (R)-5-phosphonatomevalonate(3-) + ATP → (R)-5-Diphosphomevalonate + ADP  (cytosol)
   Genes: WP_000241524.1 or SAG0050_RS116365

5. Diphosphomevalonate Decarboxylase, Cytosol
   (R)-5-Diphosphomevalonate + ATP → ADP + CO2 + Isopentenyl diphosphate + phosphate  (cytosol)
   Genes: SAG0050_RS116370 or WP_000348822.1

6. Isopentenyl-Diphosphate D-Isomerase, EC 5.3.3.2
   Isopentenyl diphosphate ⇌ Dimethylallyl diphosphate  (cytosol)
   Genes: SAG0050_RS116360

7. Hydroxymethylglutaryl CoA synthase, EC 2.3.3.10
   CoA + H+ + Hydroxymethylglutaryl-CoA ⇌ Acetoacetyl-CoA + Acetyl-CoA + H2O  (cytosol)
   Genes: SAG0050_RS116325 or WP_001244947.1

Subsystem: Squalene and cholesterol synthesis